Alanine and aspartate metabolism in Escherichia coli O157 H7 str 1044
Subsystem of AGORA2 Escherichia coli O157 H7 str 1044, a genome-scale metabolic model of Escherichia coli O157 H7 str 1044, version 2.01. It holds 14 reactions and 19 genes.

- L-alanine <-> D-alanine in the cytosol. Alanine Racemase (EC 5.1.1.1), encoded by ECOA_RS20730 or ECOA_RS12440. Rhea 20252; KEGG R00401; MetaNetX MNXR95693.
- 2 D-alanine + ATP -> ADP + D-Alanyl-D-alanine + H+ + phosphate in the cytosol. D-alanine--D-alanine ligase (EC 6.3.2.4), no gene assigned. MetaNetX MNXR614.
- D-alanine + FAD + H2O -> FADH2 + Ammonium + Pyruvate in the cytosol. D-Amino acid dehydrogenase (EC 1.4.99.1), encoded by ECOA_RS12445 or WP_001266908.1. MetaNetX MNXR82105.
- N-acetyl-L-aspartate(2-) + H2O -> Acetate + L-aspartate in the cytosol. N-Acetyl-L-Aspartate Amidohydrolase (EC 3.5.1.15), encoded by ECOA_RS10760. MetaNetX MNXR101806.
- L-aspartate + ATP + L-citrulline -> AMP + N(omega)-(L-Arginino)succinate + H+ + Diphosphate in the cytosol. Argininosuccinate Synthase (EC 6.3.4.5), encoded by WP_000207678.1 or ECOA_RS21355. Rhea 10935; KEGG R01954; MetaNetX MNXR95949.
- N(omega)-(L-Arginino)succinate <-> L-arginine + Fumarate in the cytosol. Argininosuccinate Lyase (EC 4.3.2.1), encoded by WP_001230096.1 or ECOA_RS02805. Rhea 24023; KEGG R01086; MetaNetX MNXR95948.
- L-aspartate + ATP + L-glutamine + H2O -> AMP + L-asparagine + L-glutamate + H+ + Diphosphate in the cytosol. Asparagine Synthase (Glutamine-Hydrolysing) (EC 6.3.5.4), encoded by ECOA_RS07685. Rhea 12231; KEGG R00578; MetaNetX MNXR96059.
- L-aspartate + ATP + Ammonium <-> ADP + L-asparagine + H+ + phosphate in the cytosol. L Aspartate ammonia ligase ADP forming, encoded by ECOA_RS22225. MetaNetX MNXR93660.
- L-asparagine + H+ + Hydroxylamine <-> L-Aspartylhydroxamate + Ammonium in the cytosol. L-Asparagine:hydroxylamine gamma-aspartyltransferase, encoded by WP_000785835.1.
- L-asparagine + H2O -> L-aspartate + Ammonium in the cytosol. L-Asparagine Amidohydrolase / Cyanoamino Acid Metabolism / Nitrogen Metabolism Ec:3.5.1.1 Ec:3.5.1.38, encoded by ECOA_RS05370. MetaNetX MNXR81754.
- L-aspartate + ATP + Ammonium -> AMP + L-asparagine + H+ + Diphosphate in the cytosol. asparagine synthetase (EC 6.3.1.1), encoded by ECOA_RS06830. MetaNetX MNXR81756.
- L-aspartate -> Fumarate + Ammonium in the cytosol. L-aspartase (EC 4.3.1.1), encoded by ECOA_RS20295 or WP_000069437.1. Rhea 16604; KEGG R00490; MetaNetX MNXR96099.
- 2-Oxoglutarate + L-aspartate <-> L-glutamate + Oxaloacetate in the cytosol. Aspartate Transaminase (EC 2.6.1.1), encoded by ECOA_RS18440. Rhea 21827; KEGG R00355; MetaNetX MNXR96079.
- threo-3-Hydroxy-L-aspartate <-> Ammonium + Oxaloacetate in the cytosol. threo-3-hydroxy-L-aspartate ammonia-lyase, encoded by WP_000695038.1 or ECOA_RS09300.